UMP biosynthesis I in an organism or community that the file does not name
Subsystem of Oscillatoria-nigro-viridis (paromita98/RECONSTRUCTION-OF-GENOME-SCALE-METABOLIC-MODEL), a genome-scale metabolic model of an organism or community that the file does not name. It holds 11 reactions and 5 genes.

reaction | equation | compartment | EC | gene rule | PMID
rxn00414_c0: hydrogen-carbonate:L-glutamine amido-ligase (ADP-forming, carbamate-phosphorylating) | H2O + 2 ATP + L-Glutamine + H2CO3 -> Phosphate + 2 H+ + 2 ADP + L-Glutamate + Carbamoylphosphate | cytosol | 6.3.5.5, 2.7.2.9 | NC_019729_1_1273308_1276613 and NC_019729_1_3438880_3437783 | -
rxn01018_c0: Carbamoyl-phosphate:L-aspartate carbamoyltransferase | Carbamoylphosphate + L-Aspartate <-> Phosphate + H+ + N-Carbamoyl-L-aspartate | cytosol | 2.1.3.2 | - | -
rxn01465_c0: (S)-Dihydroorotate amidohydrolase | H2O + S-Dihydroorotate <-> H+ + N-Carbamoyl-L-aspartate | cytosol | 3.5.2.3 | NC_019729_1_837693_838946 or NC_019729_1_925070_926350 | -
rxn07456_c0: rxn07456 | NH3 + 2 ATP + H2CO3 -> Phosphate + 2 H+ + 2 ADP + Carbamoylphosphate | cytosol | 6.3.5.5, 2.7.2.9 | NC_019729_1_1273308_1276613 and NC_019729_1_3438880_3437783 | -
rxn08335_c0: (S)-dihydroorotate:quinone oxidoreductase | S-Dihydroorotate + Ubiquinone-8 -> Orotate + Ubiquinol-8 | cytosol | 1.3.5.2 | NC_019729_1_7120922_7119909 | -
rxn01362_c0: Orotidine-5'-phosphate:diphosphate phospho-alpha-D-ribosyl-transferase | PRPP + Orotate -> PPi + H+ + Orotidylic acid | cytosol | 2.4.2.10 | - | -
rxn00710_c0: orotidine-5'-phosphate carboxy-lyase (UMP-forming) | H+ + Orotidylic acid -> CO2 + UMP | cytosol | 4.1.1.23 | - | -
rxn11759_c0: 5-fluorouridine monophosphate:diphosphate phospho-alpha-D-ribosyl-transferase | PRPP + 5-FU -> PPi + 5-Fluorouridine monophosphate | cytosol | 2.4.2.10 | - | -
rxn13690_c0: dihydroorotate dehydrogenase | S-Dihydroorotate + Menaquinone 7 -> Orotate + mql7 | cytosol | 1.3.5.2 | NC_019729_1_7120922_7119909 | -
rxn13691_c0: dihydroorotate dehydrogenase | S-Dihydroorotate + methylmenaquinone 7 -> Orotate + methymenaquinol 7 | cytosol | 1.3.5.2 | NC_019729_1_7120922_7119909 | -
rxn14299_c0: (S)-dihydroorotate:quinone oxidoreductase | S-Dihydroorotate + Chinone -> Orotate + Quinol | cytosol | 1.3.5.2 | NC_019729_1_7120922_7119909 | -

Genes: NC_019729_1_1273308_1276613, NC_019729_1_3438880_3437783, NC_019729_1_837693_838946, NC_019729_1_925070_926350, NC_019729_1_7120922_7119909